A KEGG organism pathway
Organism: Sphingomonas sp. LK11 (Prokaryotes > Bacteria > Alphaproteobacteria > Sphingomonas)
The steps and any description are KEGG's general ones. This genome's genes are matched to them by orthology.

Genes
- AV944_16865: hypothetical protein [K02342; EC 2.7.7.7]
- AV944_02320: DNA polymerase III subunit epsilon [K02342; EC 2.7.7.7]
- AV944_12165: DNA polymerase III subunit alpha [K02337; EC 2.7.7.7]
- AV944_13745: DNA polymerase III subunit gamma/tau [K02343; EC 2.7.7.7]
- AV944_08735: DNA polymerase [K02341; EC 2.7.7.7]
- AV944_02460: DNA polymerase III subunit delta [K02340; EC 2.7.7.7]
- AV944_11405: DNA polymerase III subunit chi [K02339; EC 2.7.7.7]
- AV944_01130: DNA polymerase III subunit beta [K02338; EC 2.7.7.7]
- AV944_05555: replicative DNA helicase [K02314; EC 5.6.2.3]
- AV944_13485: DNA primase [K02316; EC 2.7.7.101]
- AV944_01835: single-stranded DNA-binding protein [K03111]
- AV944_00745: hypothetical protein [K03469; EC 3.1.26.4]
- AV944_15055: ribonuclease HI [K03469; EC 3.1.26.4]
- AV944_02700: DNA polymerase I [K02335; EC 2.7.7.7]
- AV944_15580: DNA ligase (NAD(+)) LigA [K01972; EC 6.5.1.2]

The pathway described above: DNA replication - Sphingomonas sp. LK11
KEGG pathway splk03030
Class: Genetic Information Processing > Replication and repair
